Path2Models BMID000000142197: Folate biosynthesis
Organism: Helicobacter pylori OK113
19 reactions and 14 genes.
The model assigns no subsystems; reactions are grouped by the KEGG pathway of their KEGG reaction, so a group may be only a fragment of its pathway. Arrows are two-way because the pipeline did not curate directions.

reaction | equation | compartment | EC | gene rule | PMID
MNXR30623_i: chorismate:L-glutamine aminotransferase | chorismate(2-) + L-glutamine zwitterion ⇌ 4-amino-4-deoxychorismate(1-) + L-glutamate | intracellular | 2.6.1.85 | HPOK113_0302 | -
MNXR467_i: 4-amino-4-deoxychorismate pyruvate-lyase | H(+) + pyruvate + 4-aminobenzoate ⇌ 4-amino-4-deoxychorismate(1-) | intracellular | 4.1.3.38 | HPOK113_0302 | -
MNXR36005_i: Tetrahydrofolyl-[Glu](n):L-glutamate gamma-ligase (ADP-forming) | Tetrahydrofolyl-[Glu](n) + ATP + L-glutamate ⇌ Tetrahydrofolyl-[Glu](n) + ADP + phosphate | intracellular | 6.3.2.17 | HPOK113_1483 | -
MNXR55940_i: Tetrahydrofolate:L-glutamate gamma-ligase (ADP-forming) | ATP + (6S)-5,6,7,8-tetrahydrofolate + L-glutamate ⇌ a tetrahydrofolate-glutamate + ADP + phosphate | intracellular | 6.3.2.17 | HPOK113_1483 | -
MNXR32670_i: 7,8-dihydropteroate:L-glutamate ligase (ADP-forming) | H(+) + dihydrofolate(2-) + ADP + phosphate ⇌ ATP + L-glutamate + 7,8-dihydropteroate | intracellular | 6.3.2.12, 6.3.2.17 | HPOK113_1483 | -
MNXR55231_i: 2-amino-4-hydroxy-6-hydroxymethyl-7,8-dihydropteridine-diphosphate:4-aminobenzoate 2-amino-4-hydroxydihydropteridine-6-methenyltransferase | 2-Amino-4-hydroxy-6-hydroxymethyl-7,8-dihydropteridine diphosphate + 4-aminobenzoate ⇌ diphosphate(3-) + 7,8-dihydropteroate | intracellular | 2.5.1.15 | HPOK113_1188 | -
MNXR1587_i: 2-amino-4-hydroxy-6-hydroxymethyl-7,8-dihydropteridine:4-aminobenzoate 2-amino-4-hydroxydihydropteridine-6-methenyltransferase | H2O + 7,8-dihydropteroate ⇌ 4-aminobenzoate + 2-amino-6-(hydroxymethyl)-7,8-dihydropteridin-4-ol | intracellular | 2.5.1.15 | HPOK113_1188 | -
MNXR55638_i: ATP:2-amino-4-hydroxy-6-hydroxymethyl-7,8-dihydropteridine 6'-pyrophosphotransferase | H(+) + 2-Amino-4-hydroxy-6-hydroxymethyl-7,8-dihydropteridine diphosphate + AMP ⇌ ATP + 2-amino-6-(hydroxymethyl)-7,8-dihydropteridin-4-ol | intracellular | 2.7.6.3 | HPOK113_0418 | -
MNXR1567_i: 2-amino-4-hydroxy-6-(D-erythro-1,2,3-trihydroxypropyl)-7,8-dihydropteridine glycolaldehyde-lyase | 7,8-dihydroneopterin ⇌ glycolaldehyde + 2-amino-6-(hydroxymethyl)-7,8-dihydropteridin-4-ol | intracellular | 4.1.2.25 | HPOK113_1424 | -
MNXR61132_i: GTP 8,9-lyase (cyclic pyranopterin monophosphate-forming) | H2O + GTP ⇌ diphosphate(3-) + cyclic pyranopterin monophosphate hydrate | intracellular | 4.1.99.18 | HPOK113_0779 or HPOK113_0782 or HPOK113_0810 | -
MNXR61133_i: R09395 | cyclic pyranopterin monophosphate hydrate + 2 a sulfur acceptor ⇌ Molybdopterin | intracellular | - | HPOK113_0812 or HPOK113_0813 | -
MNXR59148_i: GTP 8,9-hydrolase | H(+) + H2O + GTP ⇌ Formamidopyrimidine nucleoside triphosphate | intracellular | 3.5.4.16 | HPOK113_0935 | -
MNXR59764_i: formamidopyrimidine nucleoside triphosphate amidohydrolase | H2O + Formamidopyrimidine nucleoside triphosphate ⇌ 2 H(+) + formate + triaminopyrimidine triphosphate | intracellular | 3.5.4.16 | HPOK113_0935 | -
MNXR59765_i: 2,5-Diaminopyrimidine nucleoside triphosphate mutase | H(+) + triaminopyrimidine triphosphate ⇌ 2,5-Diamino-6-(5'-triphosphoryl-3',4'-trihydroxy-2'-oxopentyl)- amino-4-oxopyrimidine | intracellular | 3.5.4.16 | HPOK113_0935 | -
MNXR59688_i: 2-Amino-4-hydroxy-6-(erythro-1,2,3-trihydroxypropyl) dihydropteridine triphosphate hydrolase | H(+) + H2O + 7,8-dihydroneopterin 3'-triphosphate(4-) ⇌ 2,5-Diamino-6-(5'-triphosphoryl-3',4'-trihydroxy-2'-oxopentyl)- amino-4-oxopyrimidine | intracellular | 3.5.4.16 | HPOK113_0935 | -
MNXR19155_i: 7-carboxy-7-carbaguanine:ammonia ligase (ADP-forming) | H(+) + H2O + 7-cyano-7-deazaguanine + ADP + phosphate ⇌ NH4(+) + ATP + 7-carboxy-7-deazaguanine | intracellular | 6.3.4.20 | HPOK113_0654 | -
MNXR8748_i: 7-aminomethyl-7-carbaguanine:NADP+ oxidoreductase | 3 H(+) + 7-cyano-7-deazaguanine + 2 NADPH ⇌ 7-ammoniomethyl-7-deazaguanine + 2 NADP(+) | intracellular | 1.7.1.13 | HPOK113_1328 | -
MNXR4511_i: 2-amino-4-hydroxy-6-(erythro-1,2,3-trihydroxypropyl) dihydropteridine triphosphate lyase | H(+) + triphosphate(4-) + 6-pyruvoyl-5,6,7,8-tetrahydropterin ⇌ H(+) + 7,8-dihydroneopterin 3'-triphosphate(4-) | intracellular | 4.2.3.12 | HPOK113_0939 | -
MNXR19140_i: 7,8-dihydroneopterin 3'-triphosphate acetaldehyde-lyase (6-carboxy-5,6,7,8-tetrahydropterin and triphosphate-forming) | H(+) + H2O + 7,8-dihydroneopterin 3'-triphosphate(4-) ⇌ 2 H(+) + 6-carboxy-5,6,7,8-tetrahydropterin + triphosphate(4-) + acetaldehyde | intracellular | 4.1.2.50 | HPOK113_0939 | -